AGORA2 Streptococcus mutans NLML5: Glutamate metabolism
Organism: Streptococcus mutans NLML5
8 reactions and 13 genes.

1. D-Glutamate hydro-lyase (cyclizing) (GLUHL)
   D-Glutamate ⇌ 5-Oxo-D-proline + H2O  (cytosol)
   Genes: pheA [WP_002264791.1] or SMU70_RS07325

2. glutamate racemase (GLUR), EC 5.1.1.3
   D-Glutamate ⇌ L-glutamate  (cytosol)
   Genes: 857128.3.879.peg
   MetaNetX MNXR31606

3. L-Alanine Transaminase (ALATA_L), EC 2.6.1.2
   2-Oxoglutarate + L-alanine ⇌ L-glutamate + Pyruvate  (cytosol)
   Genes: 857128.3.269.peg
   Rhea 19456; KEGG R00258; MetaNetX MNXR95698

4. ATP:L-glutamate 1-phosphotransferase (G1PT)
   ATP + L-glutamate + H+ ⇌ ADP + L-Glutamyl 1-phosphate  (cytosol)
   Genes: SMU70_RS06335 or WP_002262488.1

5. Glutamine Synthetase (GLNS), EC 6.3.1.2
   ATP + L-glutamate + Ammonium → ADP + L-glutamine + H+ + phosphate  (cytosol)
   Genes: 857128.3.577_18.peg
   Rhea 16172; KEGG R00253; MetaNetX MNXR100024

6. L-Glutamate:NADP+ oxidoreductase (transaminating) (GLUOX), EC 1.4.1.13
   2 L-glutamate + NADP+ ⇌ 2-Oxoglutarate + L-glutamine + H+ + NADPH  (cytosol)
   Genes: unknown gene and (SMU70_RS08770 or SMU70_RS06310 or SMU70_RS06315)
   MetaNetX MNXR31609

7. glutamate dehydrogenase (NADP) (GLUDy), EC 1.4.1.4
   L-glutamate + H2O + NADP+ ⇌ 2-Oxoglutarate + H+ + NADPH + Ammonium  (cytosol)
   Genes: 857128.3.1284_8.peg
   MetaNetX MNXR82980

8. glutamate synthase (NADH2) (GLUSx), EC 1.4.1.13
   2-Oxoglutarate + L-glutamine + H+ + NADH → 2 L-glutamate + NAD+  (cytosol)
   Genes: 857128.3.578_1.peg or 857128.3.579_1.peg
   MetaNetX MNXR31608

Genes: 857128.3.269.peg, SMU70_RS06335, WP_002262488.1, 857128.3.577_18.peg, 857128.3.1284_8.peg, pheA, SMU70_RS07325, SMU70_RS08770, SMU70_RS06310, SMU70_RS06315, 857128.3.879.peg, 857128.3.578_1.peg, 857128.3.579_1.peg